De Novo Triacylglycerol Biosynthesis TG(18:1(9Z)/18:3(9Z,12Z,15Z)/20:1(11Z)) (SMP0090464, PW091484)

Organism: Rattus norvegicus
Category: Metabolic

Description
A triglyceride (TG, triacylglycerol, TAG, or triacylglyceride) is an ester derived from glycerol and three fatty acids. Triglycerides are the main constituents of body fat in humans and other animals, as well as vegetable fat. They are also present in the blood to enable the bidirectional transference of adipose fat and blood glucose from the liver, and are a major component of human skin oils (Wikipedia). De novo biosynthesis of triglycerides is also known as the phosphatidic acid pathway, and it is mainly associated with the liver and adipose tissue. All membrane-localized enzymes are coloured dark green in the image. First, dihydroxyacetone phosphate (or glycerone phosphate) from glycolysis is used by the cytosolic enzyme glycerol-3-phosphate dehydrogenase [NAD(+)] to synthesize sn-glycerol 3-phosphate. Second, the mitochondrial outer membrane enzyme glycerol-3-phosphate acyltransferase esterifies an acyl-group to the sn-1 position of sn-glycerol 3-phosphate to form 1-acyl-sn-glycerol 3-phosphate (lysophosphatidic acid or LPA). The next three steps are localized to the endoplasmic reticulum membrane. The enzyme 1-acyl-sn-glycerol-3-phosphate acyltransferase converts LPA into phosphatidic acid (1,2-diacyl-sn-glycerol 3-phosphate) by esterifying an acyl-group to the sn-2 position of the glycerol backbone. Next, magnesium-dependent phosphatidate phosphatase catalyzes the conversion of phosphatidic acid into diacylglycerol. Last, the enzyme diacylglycerol O-acyltransferase synthesizes triacylglycerol from diacylglycerol and a fatty acyl-CoA.

Steps
1. NADH + Dihydroxyacetone phosphate + Hydrogen Ion => NAD + Glycerol 3-phosphate; catalysed by Glycerol-3-phosphate dehydrogenase [NAD(+)], cytoplasmic (Gpd1l)
2. Oleoyl-CoA + Glycerol 3-phosphate => Coenzyme A + LPA(18:1(9Z)/0:0); catalysed by Glycerol-3-phosphate acyltransferase 2, mitochondrial (Gpat2)
3. Transport: LPA(18:1(9Z)/0:0) [Mitochondrial Outer Membrane] => LPA(18:1(9Z)/0:0) [Endoplasmic Reticulum Membrane]
4. LPA(18:1(9Z)/0:0) + alpha-Linolenoyl-CoA => Coenzyme A + PA(18:1(9Z)/18:3(9Z,12Z,15Z)); catalysed by 1-acylglycerol-3-phosphate O-acyltransferase 1
5. Water + PA(18:1(9Z)/18:3(9Z,12Z,15Z)) => DG(18:1(9Z)/18:3(9Z,12Z,15Z)/0:0) + Phosphate; catalysed by Lipin 2
6. Gondoyl-CoA + DG(18:1(9Z)/18:3(9Z,12Z,15Z)/0:0) => Coenzyme A + TG(18:1(9Z)/18:3(9Z,12Z,15Z)/20:1(11Z)); catalysed by Diacylglycerol O-acyltransferase (Dgat1)

Linked pathways
Glycolysis via Dihydroxyacetone phosphate

Proteins
Glycerol-3-phosphate dehydrogenase [NAD(+)] (Gpd1l, D3ZAP9); Glycerol-3-phosphate acyltransferase 2, mitochondrial (Gpat2, D3ZI76); 1-acylglycerol-3-phosphate O-acyltransferase 1; Lipin 2; Diacylglycerol O-acyltransferase 1 (Dgat1, Q9ERM3)

Metabolites
Coenzyme A; DG(18:1(9Z)/18:3(9Z,12Z,15Z)/0:0); Dihydroxyacetone phosphate; Glycerol 3-phosphate; Gondoyl-CoA; Hydrogen Ion; LPA(18:1(9Z)/0:0); NAD; NADH; Oleoyl-CoA; PA(18:1(9Z)/18:3(9Z,12Z,15Z)); Phosphate; TG(18:1(9Z)/18:3(9Z,12Z,15Z)/20:1(11Z)); Water; alpha-Linolenoyl-CoA